Nucleotide interconversion in Escherichia coli 2749250
Subsystem of AGORA2 Escherichia coli 2749250, a genome-scale metabolic model of Escherichia coli 2749250, version 2.01. It holds 84 reactions and 71 genes.

1. 2,3-Cyclic UMP 3-nucleotidohydrolase, EC 3.1.4.16
   2,3-cyclic UMP(1-) + H2O -> 3-UMP(2-) + H+  (cytosol)
   Genes: EC2749250_RS02575

2. 2,3-Cyclic CMP 3-nucleotidohydrolase, EC 3.1.4.16
   2,3-Cyclic CMP + H2O -> 3-cmp + H+  (cytosol)
   Genes: EC2749250_RS02575

3. 2,3-Cyclic AMP 3-nucleotidohydrolase, EC 3.1.4.16
   2,3-Cyclic AMP + H2O -> 3-AMP(2-) + H+  (cytosol)
   Genes: EC2749250_RS02575

4. 2,3-Cyclic GMP 3-nucleotidohydrolase, EC 3.1.4.16
   2,3-Cyclic GMP + H2O -> 3-GMP + H+  (cytosol)
   Genes: EC2749250_RS02575

5. Adenylate Kinase, EC 2.7.4.3
   AMP + ATP <-> 2 ADP  (cytosol)
   Genes: 1116011.3.501_17.peg

6. adenylate kinase (Inorganic triphosphate), EC 2.7.4.3
   AMP + triphosphate(5-) <-> ADP + Diphosphate  (cytosol)
   Genes: WP_001220233.1 or EC2749250_RS21470

7. Adentylate Kinase (GTP), EC 2.7.4.10, 2.7.4.4
   AMP + GTP <-> ADP + GDP  (cytosol)
   Genes: 1116011.3.501_17.peg

8. Adenylate Cyclase, EC 4.6.1.1
   ATP -> 3,5-cyclic AMP(1-) + Diphosphate  (cytosol)
   Genes: (EC2749250_RS04270 or WP_000281680.1 or EC2749250_RS07405) or (WP_000281680.1 or EC2749250_RS04270 or EC2749250_RS07405)

9. 3, 5-Cyclic-Nucleotide Phosphodiesterase, EC 3.1.4.17, 3.1.4.53
   3,5-cyclic AMP(1-) + H2O -> AMP + H+  (cytosol)
   Genes: EC2749250_RS0125475 or EC2749250_RS07500

10. AMP nucleosidase, EC 3.2.2.4
   AMP + H2O -> Adenine + alpha-D-Ribose 5-phosphate  (cytosol)
   Genes: EC2749250_RS13520 or WP_001060251.1

11. adenine deaminase, EC 3.5.4.2
   Adenine + H2O + H+ -> Hypoxanthine + Ammonium  (cytosol)
   Genes: WP_001065694.1 or EC2749250_RS04780

12. hypoxanthine dehydrogenase, EC 1.17.1.4
   H2O + Hypoxanthine + NAD+ -> H+ + NADH + Xanthine  (cytosol)
   Genes: EC2749250_RS22380 or EC2749250_RS08635 or EC2749250_RS08630 or EC2749250_RS08625

13. Purine-Nucleoside Phosphorylase (Xanthosine), EC 2.4.2.-, 2.4.2.1
   phosphate + xanthosine <-> alpha-D-Ribose 1-phosphate + Xanthine  (cytosol)
   Genes: EC2749250_RS01590 or WP_000224877.1

14. Purine-Nucleoside Phosphorylase (Adenosine), EC 2.4.2.1
   Adenosine + phosphate <-> Adenine + alpha-D-Ribose 1-phosphate  (cytosol)
   Genes: EC2749250_RS01590 or WP_000224877.1

15. Ap4A hydrolase, EC 3.6.1.41
   P(1),P(4)-bis(5-adenosyl) tetraphosphate(4-) + H2O -> 2 ADP + 2 H+  (cytosol)
   Genes: EC2749250_RS23570

16. 3, 5-Bisphosphate Nucleotidase, EC 3.1.3.7, 3.1.3.97
   H2O + adenosine 3,5-bismonophosphate(4-) -> AMP + phosphate  (cytosol)
   Genes: EC2749250_RS02570

17. 3,5-Cyclic-nucleotide 5-nucleotidohydrolase
   3,5-Cyclic nucleotide + H2O <-> Nucleoside 5-phosphate  (cytosol)
   Genes: EC2749250_RS07500 or EC2749250_RS0125475

18. ATPcytidine 5-Phosphotransferase, EC 2.7.1.213, 2.7.1.48
   ATP + Cytidine -> ADP + CMP + H+  (cytosol)
   Genes: EC2749250_RS12720 or WP_001295424.1 or (WP_000808376.1 or EC2749250_RS08955)

19. cytidine kinase (GTP), EC 2.7.1.213, 2.7.1.48
   Cytidine + GTP -> CMP + GDP + H+  (cytosol)
   Genes: EC2749250_RS12720 or WP_001295424.1 or (EC2749250_RS08955 or WP_000808376.1)

20. Cytidylate Kinase (CMP), EC 2.7.4.14, 2.7.4.25
   ATP + CMP <-> ADP + CDP  (cytosol)
   Genes: WP_001730673.1 or EC2749250_RS19170

21. adenylate kinase (CTP)
   AMP + CTP <-> ADP + CDP  (cytosol)
   Genes: 1116011.3.501_17.peg

22. Nucleoside-Diphosphate Kinase (ATP:CDP), EC 2.7.4.6
   ATP + CDP <-> ADP + CTP  (cytosol)
   Genes: EC2749250_RS10510 or WP_001463591.1

23. dCTP deaminase, EC 3.5.4.13
   CTP + H2O + H+ -> Ammonium + UTP  (cytosol)
   Genes: WP_001234767.1 or EC2749250_RS12715

24. CTP Synthase (NH3), EC 6.3.4.2
   ATP + Ammonium + UTP -> ADP + CTP + 2 H+ + phosphate  (cytosol)
   Genes: EC2749250_RS09090 or (EC2749250_RS06800 or WP_000207685.1)

25. ribonucleoside-triphosphate reductase (CTP), EC 1.17.4.2
   CTP + Reduced thioredoxin -> dCTP + H2O + Oxidized thioredoxin  (cytosol)
   Genes: EC2749250_RS02310

26. adenylate kinase (dCTP)
   AMP + dCTP <-> ADP + dCDP  (cytosol)
   Genes: 1116011.3.501_17.peg

27. Cytidylate Kinase (dCMP), EC 2.7.4.13, 2.7.4.14, 2.7.4.25
   ATP + dCMP <-> ADP + dCDP  (cytosol)
   Genes: WP_001730673.1 or EC2749250_RS19170

28. Nucleoside-Diphosphate Kinase (ATP:dCDP), EC 2.7.4.6
   ATP + dCDP <-> ADP + dCTP  (cytosol)
   Genes: EC2749250_RS10510 or WP_001463591.1

29. dCTP deaminase, EC 3.5.4.13
   dCTP + H2O + H+ -> dUTP + Ammonium  (cytosol)
   Genes: WP_001234767.1 or EC2749250_RS12715

30. adenylate kinase (dUTP)
   AMP + dUTP <-> ADP + dUDP  (cytosol)
   Genes: 1116011.3.501_17.peg

31. Nucleoside-Diphosphate Kinase (ATP:dUDP), EC 2.7.4.6
   ATP + dUDP <-> ADP + dUTP  (cytosol)
   Genes: EC2749250_RS10510 or WP_001463591.1

32. ATP:dUMP Phosphotransferase, EC 3.2.1.18
   ATP + dUMP <-> ADP + dUDP  (cytosol)
   Genes: EC2749250_RS04885 or WP_001295237.1 or EC2749250_RS03185

33. UTPcytidine 5-phosphotransferase, EC 2.7.1.48
   Cytidine + UTP -> CMP + H+ + UDP  (cytosol)
   Genes: EC2749250_RS12720 or WP_001295424.1 or (EC2749250_RS08955 or WP_000808376.1)

34. Nucleoside-Diphosphate Kinase (ATP:UDP), EC 2.7.4.6
   ATP + UDP <-> ADP + UTP  (cytosol)
   Genes: 1116011.3.2879_16.peg

35. ribonucleoside-triphosphate reductase (UTP), EC 1.17.4.2
   Reduced thioredoxin + UTP -> dUTP + H2O + Oxidized thioredoxin  (cytosol)
   Genes: EC2749250_RS02310

36. Uridine triphosphate:AMP phosphotransferase, EC 2.7.4.10
   AMP + UTP <-> ADP + UDP  (cytosol)
   Genes: 1116011.3.501_17.peg

37. Ribonucleoside-Diphosphate Reductase (CDP), EC 1.17.4.1
   CDP + Reduced thioredoxin -> dCDP + H2O + Oxidized thioredoxin  (cytosol)
   Genes: EC2749250_RS11860 or (EC2749250_RS09890 and EC2749250_RS09895 and EC2749250_RS09885) or EC2749250_RS11865

38. Deoxyguanylate Kinase (dGMP:ATP), EC 2.7.4.12, 2.7.4.13, 2.7.4.8
   ATP + dGMP <-> ADP + dGDP  (cytosol)
   Genes: (WP_001295237.1 or EC2749250_RS04885 or EC2749250_RS03185) or (WP_001295237.1 or EC2749250_RS04885 or EC2749250_RS03185)

39. adenylate kinase (dGTP)
   AMP + dGTP <-> ADP + dGDP  (cytosol)
   Genes: 1116011.3.501_17.peg

40. Nucleoside-Diphosphate Kinase (ATP:dGDP), EC 2.7.4.6
   ATP + dGDP <-> ADP + dGTP  (cytosol)
   Genes: EC2749250_RS10510 or WP_001463591.1

41. Deoxyuridine Kinase (ATP:Deoxyuridine), EC 2.7.1.145, 2.7.1.21
   ATP + Deoxyuridine -> ADP + dUMP + H+  (cytosol)
   Genes: (WP_001713299.1 or EC2749250_RS17320) or WP_001173673.1

42. Thymidylate Synthase, EC 2.1.1.45
   dUMP + 5,10-Methylenetetrahydrofolate -> 7,8-Dihydrofolate + dTMP  (cytosol)
   Genes: 1116011.3.3232_20.peg

43. DTMP Kinase, EC 2.7.4.12, 2.7.4.13, 2.7.4.9
   ATP + dTMP -> ADP + dTDP  (cytosol)
   Genes: EC2749250_RS18245 or WP_001257000.1

44. adenylate kinase (dTTP)
   AMP + dTTP <-> ADP + dTDP  (cytosol)
   Genes: 1116011.3.501_17.peg

45. Nucleoside-Diphosphate Kinase (ATP:dTDP), EC 2.7.4.6
   ATP + dTDP <-> ADP + dTTP  (cytosol)
   Genes: EC2749250_RS10510 or WP_001463591.1

46. Deoxyuridine Phosphorylase, EC 2.4.2.1, 2.4.2.2, 2.4.2.3, 2.4.2.4
   Deoxyuridine + phosphate <-> 2-Deoxy-D-ribose 1-phosphate + uracil  (cytosol)
   Genes: EC2749250_RS01590 or WP_000224877.1

47. guanosine-5-triphosphate,3-diphosphate diphosphatase, EC 3.6.1.40
   Guanosine 3-diphosphate 5-triphosphate + H2O -> H+ + phosphate + Guanosine 3,5-bis(diphosphate)  (cytosol)
   Genes: EC2749250_RS04405 or WP_001573113.1

48. guanosine-3,5-bis(diphosphate) 3-diphosphatase, EC 3.1.7.2
   H2O + Guanosine 3,5-bis(diphosphate) -> GDP + Diphosphate  (cytosol)
   Genes: EC2749250_RS09070 or EC2749250_RS04875

49. Inosine hydrolase, EC 3.2.2.8
   H2O + Inosine -> Hypoxanthine + D-ribose  (cytosol)
   Genes: (EC2749250_RS23675 or EC2749250_RS12185) or WP_001114535.1

50. Nucleoside-Diphosphate Kinase (ATP:GDP), EC 2.7.4.6
   ATP + GDP <-> ADP + GTP  (cytosol)
   Genes: EC2749250_RS10510 or WP_001463591.1

51. Nucleoside-Diphosphate Kinase (ATP:DIDP), EC 2.7.4.6
   ATP + dIDP <-> ADP + dITP(4-)  (cytosol)
   Genes: WP_001463591.1

52. ATP:nucleoside-phosphate phosphotransferase
   ATP + Nucleoside phosphate <-> ADP + Nucleoside diphosphate  (cytosol)
   Genes: EC2749250_RS03185 or WP_001295237.1 or EC2749250_RS04885

53. 5-Nucleotidase (dAMP), EC 3.1.3.5, 3.1.3.89
   dAMP(2-) + H2O -> 2-deoxyadenosine + phosphate  (cytosol)
   Genes: EC2749250_RS21440

54. Deoxyadenosine Deaminase, EC 3.5.4.4
   2-deoxyadenosine + H2O + H+ -> Deoxyinosine + Ammonium  (cytosol)
   Genes: EC2749250_RS15470 or WP_001711896.1

55. 5-Nucleotidase (AMP), EC 3.1.3.5
   AMP + H2O -> Adenosine + phosphate  (cytosol)
   Genes: EC2749250_RS21440

56. Adenosine Kinase, EC 2.7.1.20, 2.7.1.74
   Adenosine + ATP -> ADP + AMP + H+  (cytosol)
   Genes: WP_001269520.1 or EC2749250_RS23325

57. 5-Nucleotidase (dGMP), EC 3.1.3.5, 3.1.3.89
   dGMP + H2O -> Deoxyguanosine + phosphate  (cytosol)
   Genes: EC2749250_RS21440

58. 3, 5-Cyclic-Nucleotide Phosphodiesterase, EC 3.1.4.17, 3.1.4.35
   3,5-cyclic GMP(1-) + H2O -> GMP + H+  (cytosol)
   Genes: EC2749250_RS07500 or EC2749250_RS0125475

59. Guanylate Kinase (GMP:ATP), EC 2.7.4.8
   ATP + GMP <-> ADP + GDP  (cytosol)
   Genes: (EC2749250_RS04885 or WP_001295237.1 or EC2749250_RS03185) or (WP_001295237.1 or EC2749250_RS04885 or EC2749250_RS03185)

60. guanylate kinase (GMPdATP), EC 2.7.4.8
   dATP + GMP <-> dADP + GDP  (cytosol)
   Genes: EC2749250_RS04885 or WP_001295237.1 or EC2749250_RS03185

61. adenylate kinase (dATP)
   AMP + dATP <-> ADP + dADP  (cytosol)
   Genes: 1116011.3.501_17.peg

62. Nucleoside-Diphosphate Kinase (ATP:dADP), EC 2.7.4.6
   ATP + dADP <-> ADP + dATP  (cytosol)
   Genes: EC2749250_RS10510 or WP_001463591.1

63. ATP:AMP Phosphotransferase Ec:2.7.4.11
   ATP + dAMP(2-) <-> ADP + dADP  (cytosol)
   Genes: EC2749250_RS21470 or WP_001220233.1

64. GMP Reductase, EC 1.7.1.7
   GMP + 2 H+ + NADPH -> IMP + NADP+ + Ammonium  (cytosol)
   Genes: 1116011.3.98.peg

65. Adenylosuccinate Synthase, EC 6.3.4.4
   L-aspartate + GTP + IMP -> N6-(1,2-Dicarboxyethyl)-AMP + GDP + 2 H+ + phosphate  (cytosol)
   Genes: 1116011.3.4528.peg

66. IMP Dehydrogenase, EC 1.1.1.205
   H2O + IMP + NAD+ -> H+ + NADH + Xanthosine 5-phosphate  (cytosol)
   Genes: 1116011.3.2868_19.peg

67. GMP Synthase, EC 6.3.5.2
   ATP + L-glutamine + H2O + Xanthosine 5-phosphate -> AMP + L-glutamate + GMP + 2 H+ + Diphosphate  (cytosol)
   Genes: 1116011.3.2869_17.peg

68. 5-Nucleotidase (GMP), EC 3.1.3.5
   GMP + H2O -> Guanosine + phosphate  (cytosol)
   Genes: EC2749250_RS21440

69. Guanosine ribohydrolase, EC 3.2.2.1
   Guanosine + H2O -> Guanine + D-ribose  (cytosol)
   Genes: EC2749250_RS12185 or EC2749250_RS23675

70. guanosine kinase, EC 2.7.1.73
   ATP + Guanosine -> ADP + GMP + H+  (cytosol)
   Genes: EC2749250_RS21455

71. Guanosine Aminohydrolase, EC 3.5.4.15
   Guanosine + H2O + H+ <-> Ammonium + xanthosine  (cytosol)
   Genes: EC2749250_RS13345

72. Xanthosine hydrolase, EC 3.2.2.8
   H2O + xanthosine -> D-ribose + Xanthine  (cytosol)
   Genes: EC2749250_RS12185 or EC2749250_RS23675

73. 5-Nucleotidase (XMP), EC 3.1.3.5
   H2O + Xanthosine 5-phosphate -> phosphate + xanthosine  (cytosol)
   Genes: EC2749250_RS21440

74. Ribonucleoside-Diphosphate Reductase (ADP), EC 1.17.4.1
   ADP + Reduced thioredoxin -> dADP + H2O + Oxidized thioredoxin  (cytosol)
   Genes: EC2749250_RS11860 or (EC2749250_RS09885 and EC2749250_RS09895 and EC2749250_RS09890) or EC2749250_RS11865

75. Ribonucleoside-Diphosphate Reductase (GDP), EC 1.17.4.1
   GDP + Reduced thioredoxin -> dGDP + H2O + Oxidized thioredoxin  (cytosol)
   Genes: EC2749250_RS11860 or (EC2749250_RS09895 and EC2749250_RS09885 and EC2749250_RS09890) or EC2749250_RS11865

76. Ribonucleoside-Diphosphate Reductase (UDP), EC 1.17.4.1
   Reduced thioredoxin + UDP -> dUDP + H2O + Oxidized thioredoxin  (cytosol)
   Genes: EC2749250_RS11860 or (EC2749250_RS09890 and EC2749250_RS09895 and EC2749250_RS09885) or EC2749250_RS11865

77. ribonucleoside-triphosphate reductase (ATP), EC 1.17.4.2
   ATP + Reduced thioredoxin -> dATP + H2O + Oxidized thioredoxin  (cytosol)
   Genes: EC2749250_RS02310

78. ribonucleoside-triphosphate reductase (GTP), EC 1.17.4.2
   GTP + Reduced thioredoxin -> dGTP + H2O + Oxidized thioredoxin  (cytosol)
   Genes: EC2749250_RS02310

79. Sulfate Adenylyltransferase, EC 2.7.7.4
   ATP + H+ + sulfate -> 5-adenylyl sulfate(2-) + Diphosphate  (cytosol)
   Genes: 1116011.3.3143_9.peg or 1116011.3.3144_10.peg

80. Adenylyl-Sulfate Kinase, EC 2.7.1.25
   5-adenylyl sulfate(2-) + ATP -> ADP + H+ + Phosphoadenosine phosphosulfate  (cytosol)
   Genes: 1116011.3.3142.peg

81. Thymidine Kinase (ATP:Thymidine), EC 2.7.1.145, 2.7.1.21
   ATP + Thymidine -> ADP + dTMP + H+  (cytosol)
   Genes: (WP_001713299.1 or EC2749250_RS17320) or WP_001173673.1

82. UMP Kinase, EC 2.7.4.14, 2.7.4.22, 2.7.4.4
   ATP + UMP <-> ADP + UDP  (cytosol)
   Genes: (EC2749250_RS21470 or WP_001220233.1) or (EC2749250_RS04885 or WP_001295237.1 or EC2749250_RS03185)

83. ITPcytidine 5-phosphotransferase, EC 2.7.4.14
   Cytidine + ITP(3-) -> CMP + H+ + IDP(3-)  (cytosol)
   Genes: (WP_001730673.1 or EC2749250_RS19170) or (WP_000808376.1 or EC2749250_RS08955)

84. Nucleoside-Diphosphate Kinase (ATP:IDP), EC 2.7.4.6
   ATP + IDP(3-) <-> ADP + ITP(3-)  (cytosol)
   Genes: EC2749250_RS10510 or WP_001463591.1